1262848.0 (lanl/friendlyNets): Fructose and mannose metabolism
Organism: Clostridium sp. CAG:964
3 reactions and 4 genes.
The model file names no subsystems; reactions are grouped by the subsystem or pathway that their identifiers have in BiGG, VMH, KEGG or MetaCyc, so a group may be only a fragment of its pathway.

1. ATP:D-fructose-1-phosphate 6-phosphotransferase, EC 2.7.1.56
   ATP + D-fructose-1-phosphate -> ADP + H+ + D-fructose-1,6-bisphosphate  (cytosol)
   Genes: CDC79045.1

2. D-Fructose 1-phosphate D-glyceraldehyde-3-phosphate-lyase, EC 4.1.2.13
   D-fructose-1-phosphate <-> D-Glyceraldehyde + Glycerone-phosphate  (cytosol)
   Genes: CDC78162.1

3. D-Mannose 6-phosphate 1,6-phosphomutase, EC 5.4.2.8
   D-mannose-6-phosphate <-> D-Mannose1-phosphate  (cytosol)
   Genes: CDC79408.1 or CDC82844.1